De Novo Triacylglycerol Biosynthesis TG(22:4(7Z,10Z,13Z,16Z)/22:5(4Z,7Z,10Z,13Z,16Z)/24:1(15Z)) (SMP0068358, PW069368)

Organism: Mus musculus
Category: Metabolic

Summary:
A triglyceride (TG, triacylglycerol, TAG, or triacylglyceride) is an ester derived from glycerol and three fatty acids. Triglycerides are the main constituents of body fat in humans and other animals, as well as vegetable fat. They are also present in the blood to enable the bidirectional transference of adipose fat and blood glucose from the liver, and are a major component of human skin oils (Wikipedia). De novo biosynthesis of triglycerides is also known as the phosphatidic acid pathway, and it is mainly associated with the liver and adipose tissue. All membrane-localized enzymes are coloured dark green in the image. First, dihydroxyacetone phosphate (or glycerone phosphate) from glycolysis is used by the cytosolic enzyme glycerol-3-phosphate dehydrogenase [NAD(+)] to synthesize sn-glycerol 3-phosphate. Second, the mitochondrial outer membrane enzyme glycerol-3-phosphate acyltransferase esterifies an acyl-group to the sn-1 position of sn-glycerol 3-phosphate to form 1-acyl-sn-glycerol 3-phosphate (lysophosphatidic acid or LPA). The next three steps are localized to the endoplasmic reticulum membrane. The enzyme 1-acyl-sn-glycerol-3-phosphate acyltransferase converts LPA into phosphatidic acid (1,2-diacyl-sn-glycerol 3-phosphate) by esterifying an acyl-group to the sn-2 position of the glycerol backbone. Next, magnesium-dependent phosphatidate phosphatase catalyzes the conversion of phosphatidic acid into diacylglycerol. Last, the enzyme diacylglycerol O-acyltransferase synthesizes triacylglycerol from diacylglycerol and a fatty acyl-CoA.

Steps:
1. NADH + Dihydroxyacetone phosphate + Hydrogen Ion => NAD + Glycerol 3-phosphate; enzyme: Glycerol-3-phosphate dehydrogenase [NAD(+)], cytoplasmic (Gpd1)
2. Glycerol 3-phosphate + Adrenoyl-CoA => Coenzyme A + LPA(22:4(7Z,10Z,13Z,16Z)/0:0); enzyme: Glycerol-3-phosphate acyltransferase 1, mitochondrial (Gpam)
3. Transport: LPA(22:4(7Z,10Z,13Z,16Z)/0:0) [Mitochondrial Outer Membrane] => LPA(22:4(7Z,10Z,13Z,16Z)/0:0) [Endoplasmic Reticulum Membrane]
4. Osbondoyl-CoA + LPA(22:4(7Z,10Z,13Z,16Z)/0:0) => Coenzyme A + PA(22:4(7Z,10Z,13Z,16Z)/22:5(4Z,7Z,10Z,13Z,16Z)); enzyme: 1-acyl-sn-glycerol-3-phosphate acyltransferase beta (Agpat2)
5. Water + PA(22:4(7Z,10Z,13Z,16Z)/22:5(4Z,7Z,10Z,13Z,16Z)) => DG(22:4(7Z,10Z,13Z,16Z)/22:5(4Z,7Z,10Z,13Z,16Z)/0:0) + Phosphate; enzyme: Phosphatidate phosphatase LPIN1 (Lpin1)
6. DG(22:4(7Z,10Z,13Z,16Z)/22:5(4Z,7Z,10Z,13Z,16Z)/0:0) + Nervonoyl-CoA => Coenzyme A + TG(22:4(7Z,10Z,13Z,16Z)/22:5(4Z,7Z,10Z,13Z,16Z)/24:1(15Z)); enzyme: Diacylglycerol O-acyltransferase 1 (Dgat1)

Linked pathways:
Glycolysis via Dihydroxyacetone phosphate

Proteins:
Diacylglycerol O-acyltransferase 1 (Dgat1, Q9Z2A7); Glycerol-3-phosphate acyltransferase 1, mitochondrial (Gpam, Q61586); Phosphatidate phosphatase LPIN1 (Lpin1, Q91ZP3); 1-acyl-sn-glycerol-3-phosphate acyltransferase beta (Agpat2, Q8K3K7); Glycerol-3-phosphate dehydrogenase [NAD(+)], cytoplasmic (Gpd1, P13707)

Metabolites:
Adrenoyl-CoA; Coenzyme A; DG(22:4(7Z,10Z,13Z,16Z)/22:5(4Z,7Z,10Z,13Z,16Z)/0:0); Dihydroxyacetone phosphate; Glycerol 3-phosphate; Hydrogen Ion; LPA(22:4(7Z,10Z,13Z,16Z)/0:0); NAD; NADH; Nervonoyl-CoA; Osbondoyl-CoA; PA(22:4(7Z,10Z,13Z,16Z)/22:5(4Z,7Z,10Z,13Z,16Z)); Phosphate; TG(22:4(7Z,10Z,13Z,16Z)/22:5(4Z,7Z,10Z,13Z,16Z)/24:1(15Z)); Water